Pathway: Bacterial chemotaxis - Xanthomonas citri pv. citri UI7
KEGG pathway xcu02030
Organism: Xanthomonas citri pv. citri UI7 (Prokaryotes > Bacteria > other Gammaproteobacteria > Xanthomonas)
Genes are placed on KEGG's reference pathway by orthology. The organism may not use every step.
Class: Cellular Processes > Cell motility

Interactions and regulation (reference wiring, genes placed by orthology)
J159_02047 [cheA]/J159_02075 [cheA]/J159_03031 [cheA] activates J159_02048 [cheY]/J159_02077 [cheY]/J159_03436 [cheY], J159_02032 [cheB] group (J159_02032 [cheB], J159_01419 [cheB], J159_03036 [cheB], J159_03882 [cheBR]) and J159_02132 [cheV] by phosphorylation.
J159_02032 [cheB] group activates and inhibits J159_02038 [mcp] group (J159_02038 [mcp], J159_00731 [mcp], J159_03920 [mcp], J159_02041 [mcp], J159_01807 [mcp], J159_02039 [mcp], J159_03288 [mcp], J159_03609 [mcp], J159_02612 [mcp], J159_01888 [mcp], J159_02036 [mcp], J159_02043 [mcp], J159_02044 [mcp], J159_02141 [mcp], J159_03032 [mcp], J159_02316 [mcp], J159_03373 [mcp], J159_02035 [mcp], J159_02046 [mcp], J159_02037 [mcp], J159_02040 [mcp]) by demethylation.
J159_02038 [mcp] group activates the complex of J159_02050 [cheW]/J159_02611 [cheW]/J159_03033 [cheW] + J159_02047 [cheA]/J159_02075 [cheA]/J159_03031 [cheA].
J159_02048 [cheY]/J159_02077 [cheY]/J159_03436 [cheY] acts indirectly on the complex of J159_02091 [fliN] + J159_02092 [fliM] + J159_02098 [fliG].
The complex of J159_02091 [fliN] + J159_02092 [fliM] + J159_02098 [fliG] acts indirectly on the complex of J159_02053 [motA]/J159_03850 [motA] + J159_02052 [motB]/J159_03851 [motB].
J159_02033 [cheD] activates J159_02038 [mcp] group.
J159_02034 [cheR]/J159_03035 [cheR]/J159_03882 [cheBR] activates and inhibits J159_02038 [mcp] group by methylation.
J159_02076 [cheZ] inhibits J159_02048 [cheY]/J159_02077 [cheY]/J159_03436 [cheY] by dephosphorylation.
J159_02091 [fliN] inhibits J159_02048 [cheY]/J159_02077 [cheY]/J159_03436 [cheY] by dephosphorylation.

Genes
J159_02038: Methyl-accepting chemotaxis protein [K03406]
J159_00731: methyl-accepting chemotaxis sensory transducer with Cache sensor [K03406]
J159_03920: Methyl-accepting chemotaxis protein [K03406]
J159_02041: Methyl-accepting chemotaxis protein [K03406]
J159_01807: Methyl-accepting chemotaxis protein [K03406]
J159_02039: Methyl-accepting chemotaxis protein [K03406]
J159_03288: Methyl-accepting chemotaxis protein [K03406]
J159_03609: Methyl-accepting chemotaxis protein [K03406]
J159_02612: Methyl-accepting chemotaxis protein [K03406]
J159_01888: methyl-accepting chemotaxis sensory transducer with Pas/Pac sensor [K03406]
J159_02036: Methyl-accepting chemotaxis protein [K03406]
J159_02043: methyl-accepting chemotaxis sensory transducer with Cache sensor [K03406]
J159_02044: methyl-accepting chemotaxis sensory transducer with Cache sensor [K03406]
J159_02141: Methyl-accepting chemotaxis protein [K03406]
J159_03032: Methyl-accepting chemotaxis protein [K03406]
J159_02316: HAMP domain [K03406]
J159_03373: Methyl-accepting chemotaxis protein [K03406]
J159_02035: Methyl-accepting chemotaxis protein [K03406]
J159_02046: Methyl-accepting chemotaxis protein [K03406]
J159_02037: Methyl-accepting chemotaxis protein [K03406]
J159_02040: Methyl-accepting chemotaxis protein [K03406]
J159_02047: Chemotaxis protein histidine kinase [K03407; EC 2.7.13.3]
J159_02075: Chemotaxis protein histidine kinase [K03407; EC 2.7.13.3]
J159_03031: Chemotaxis protein histidine kinase [K03407; EC 2.7.13.3]
J159_02050: Chemotaxis signal transduction protein [K03408]
J159_02611: Chemotaxis signal transduction protein [K03408]
J159_03033: Chemotaxis signal transduction protein [K03408]
J159_02048: Response regulators consisting of a CheY-like receiver domain and a winged-helix DNA-binding domain [K03413]
J159_02077: Response regulator containing CheY-like receiver, AAA-type ATPase, and DNA-binding domains [K03413]
J159_03436: Response regulator containing CheY-like receiver, AAA-type ATPase, and DNA-binding domains [K03413]
J159_02076: Chemotaxis protein [K03414]
J159_02032: Chemotaxis response regulator containing a CheY-like receiver domain and a methylesterase domain [K03412; EC 3.1.1.61, 3.5.1.44]
J159_01419: Chemotaxis response regulator containing a CheY-like receiver domain and a methylesterase domain [K03412; EC 3.1.1.61, 3.5.1.44]
J159_03036: Chemotaxis response regulator containing a CheY-like receiver domain and a methylesterase domain [K03412; EC 3.1.1.61, 3.5.1.44]
J159_03882: Methylase of chemotaxis methyl-accepting protein [K13924; EC 2.1.1.80, 3.1.1.61]
J159_02132: Chemotaxis signal transduction protein [K03415]
J159_02033: Chemotaxis protein [K03411; EC 3.5.1.44]
J159_02034: Methylase of chemotaxis methyl-accepting protein [K00575; EC 2.1.1.80]
J159_03035: Methylase of chemotaxis methyl-accepting protein [K00575; EC 2.1.1.80]
J159_02098: flagellar motor switch protein FliG [K02410]
J159_02092: flagellar motor switch protein FliM [K02416]
J159_02091: flagellar motor switch protein FliN [K02417]
J159_02053: Flagellar motor component [K02556]
J159_03850: flagellar motor stator protein MotA [K02556]
J159_02052: Flagellar motor protein [K02557]
J159_03851: Flagellar motor protein [K02557]
